ecModel_batch (SysBioChalmers/EnzymeConstrained_humanModels): Transport reactions (part 26 of 27)
Organism: Homo sapiens
5462 reactions and 575 genes.

reaction | equation | compartment | EC | gene rule | PMID
arm_PE2LINL_HSABCt: Transport of 2-Linoleoylglycerophosphoethanolamine (arm) | ATP + H2O + 2-Linoleoylglycerophosphoethanolamine -> pmet_PE2LINL_HSABCt | cytosol | - | ATP11A or ATP11C | -
PE2LINL_HSABCtNo1: Transport of 2-Linoleoylglycerophosphoethanolamine (No1) | 2.1786e-06 prot_P98196 [extracellular] + pmet_PE2LINL_HSABCt [cytosol] -> ADP [cytosol] + H+ [cytosol] + Pi [cytosol] + 2-Linoleoylglycerophosphoethanolamine [extracellular] | several | - | ATP11A | -
PE2LINL_HSABCtNo2: Transport of 2-Linoleoylglycerophosphoethanolamine (No2) | 2.1786e-06 prot_Q8NB49 [extracellular] + pmet_PE2LINL_HSABCt [cytosol] -> ADP [cytosol] + H+ [cytosol] + Pi [cytosol] + 2-Linoleoylglycerophosphoethanolamine [extracellular] | several | - | ATP11C | -
PEAR_HSt1e: Transport of 1-Arachidonoyl-Sn-Glycero-3-Phosphoethanolamine, Vescicular | 1-Arachidonoyl-Sn-Glycero-3-Phosphoethanolamine [extracellular] -> 1-Arachidonoyl-Sn-Glycero-3-Phosphoethanolamine [cytosol] | several | 3.6.3.44, 3.6.3.1 | - | -
arm_PEAR_HSABCt: Transport of 1-Arachidonoyl-Sn-Glycero-3-Phosphoethanolamine (arm) | ATP + H2O + 1-Arachidonoyl-Sn-Glycero-3-Phosphoethanolamine -> pmet_PEAR_HSABCt | cytosol | - | ATP11A or ATP11C | -
PEAR_HSABCtNo1: Transport of 1-Arachidonoyl-Sn-Glycero-3-Phosphoethanolamine (No1) | 2.1786e-06 prot_P98196 [extracellular] + pmet_PEAR_HSABCt [cytosol] -> ADP [cytosol] + H+ [cytosol] + Pi [cytosol] + 1-Arachidonoyl-Sn-Glycero-3-Phosphoethanolamine [extracellular] | several | - | ATP11A | -
PEAR_HSABCtNo2: Transport of 1-Arachidonoyl-Sn-Glycero-3-Phosphoethanolamine (No2) | 2.1786e-06 prot_Q8NB49 [extracellular] + pmet_PEAR_HSABCt [cytosol] -> ADP [cytosol] + H+ [cytosol] + Pi [cytosol] + 1-Arachidonoyl-Sn-Glycero-3-Phosphoethanolamine [extracellular] | several | - | ATP11C | -
PEDH203_HSt1e: Transport of 1-Dihomo-Linolenoylglycerophosphoethanolamine (20:3, Delta 8, 11, 14), Vescicular | 1-Dihomo-Linolenoylglycerophosphoethanolamine (20:3, Delta 8, 11, 14) [extracellular] -> 1-Dihomo-Linolenoylglycerophosphoethanolamine (20:3, Delta 8, 11, 14) [cytosol] | several | 3.6.3.44, 3.6.3.1 | - | -
arm_PEDH203_HSABCt: Transport of 1-Dihomo-Linolenoylglycerophosphoethanolamine (20:3, Delta 8, 11, 14) (arm) | ATP + H2O + 1-Dihomo-Linolenoylglycerophosphoethanolamine (20:3, Delta 8, 11, 14) -> pmet_PEDH203_HSABCt | cytosol | - | ATP11A or ATP11C | -
PEDH203_HSABCtNo1: Transport of 1-Dihomo-Linolenoylglycerophosphoethanolamine (20:3, Delta 8, 11, 14) (No1) | 2.1786e-06 prot_P98196 [extracellular] + pmet_PEDH203_HSABCt [cytosol] -> ADP [cytosol] + H+ [cytosol] + Pi [cytosol] + 1-Dihomo-Linolenoylglycerophosphoethanolamine (20:3, Delta 8, 11, 14) [extracellular] | several | - | ATP11A | -
PEDH203_HSABCtNo2: Transport of 1-Dihomo-Linolenoylglycerophosphoethanolamine (20:3, Delta 8, 11, 14) (No2) | 2.1786e-06 prot_Q8NB49 [extracellular] + pmet_PEDH203_HSABCt [cytosol] -> ADP [cytosol] + H+ [cytosol] + Pi [cytosol] + 1-Dihomo-Linolenoylglycerophosphoethanolamine (20:3, Delta 8, 11, 14) [extracellular] | several | - | ATP11C | -
PELINL_HSt1e: Transport of 1-Linoleoylglycerophosphoethanolamine (Delta 9, 12), Vescicular | 1-Linoleoylglycerophosphoethanolamine (Delta 9,12) [extracellular] -> 1-Linoleoylglycerophosphoethanolamine (Delta 9,12) [cytosol] | several | 3.6.3.44, 3.6.3.1 | - | -
arm_PELINL_HSABCt: Transport of 1-Linoleoylglycerophosphoethanolamine (Delta 9, 12) (arm) | ATP + H2O + 1-Linoleoylglycerophosphoethanolamine (Delta 9,12) -> pmet_PELINL_HSABCt | cytosol | - | ATP11A or ATP11C | -
PELINL_HSABCtNo1: Transport of 1-Linoleoylglycerophosphoethanolamine (Delta 9, 12) (No1) | 2.1786e-06 prot_P98196 [extracellular] + pmet_PELINL_HSABCt [cytosol] -> ADP [cytosol] + H+ [cytosol] + Pi [cytosol] + 1-Linoleoylglycerophosphoethanolamine (Delta 9,12) [extracellular] | several | - | ATP11A | -
PELINL_HSABCtNo2: Transport of 1-Linoleoylglycerophosphoethanolamine (Delta 9, 12) (No2) | 2.1786e-06 prot_Q8NB49 [extracellular] + pmet_PELINL_HSABCt [cytosol] -> ADP [cytosol] + H+ [cytosol] + Pi [cytosol] + 1-Linoleoylglycerophosphoethanolamine (Delta 9,12) [extracellular] | several | - | ATP11C | -
PEOLE_HSt1e: Transport of 1-Oleoylglycerophosphoethanolamine (Delta 9), Vescicular | 1-Oleoylglycerophosphoethanolamine (Delta 9) [extracellular] -> 1-Oleoylglycerophosphoethanolamine (Delta 9) [cytosol] | several | 3.6.3.1 | - | -
arm_PEOLE_HSABCt: Transport of 1-Oleoylglycerophosphoethanolamine (Delta 9) (arm) | ATP + H2O + 1-Oleoylglycerophosphoethanolamine (Delta 9) -> pmet_PEOLE_HSABCt | cytosol | - | ATP11A or ATP11C | -
PEOLE_HSABCtNo1: Transport of 1-Oleoylglycerophosphoethanolamine (Delta 9) (No1) | 2.1786e-06 prot_P98196 [extracellular] + pmet_PEOLE_HSABCt [cytosol] -> ADP [cytosol] + H+ [cytosol] + Pi [cytosol] + 1-Oleoylglycerophosphoethanolamine (Delta 9) [extracellular] | several | - | ATP11A | -
PEOLE_HSABCtNo2: Transport of 1-Oleoylglycerophosphoethanolamine (Delta 9) (No2) | 2.1786e-06 prot_Q8NB49 [extracellular] + pmet_PEOLE_HSABCt [cytosol] -> ADP [cytosol] + H+ [cytosol] + Pi [cytosol] + 1-Oleoylglycerophosphoethanolamine (Delta 9) [extracellular] | several | - | ATP11C | -
PELPALM_HSt1e: Transport of 1-Palmitoylglycerophosphoethanolamine, Vescicular | 1-Palmitoylglycerophosphoethanolamine [extracellular] -> 1-Palmitoylglycerophosphoethanolamine [cytosol] | several | 3.6.3.1 | - | -
arm_PELPALM_HSABCt: Transport of 1-Palmitoylglycerophosphoethanolamine (arm) | ATP + H2O + 1-Palmitoylglycerophosphoethanolamine -> pmet_PELPALM_HSABCt | cytosol | - | ATP11A or ATP11C | -
PELPALM_HSABCtNo1: Transport of 1-Palmitoylglycerophosphoethanolamine (No1) | 2.1786e-06 prot_P98196 [extracellular] + pmet_PELPALM_HSABCt [cytosol] -> ADP [cytosol] + H+ [cytosol] + Pi [cytosol] + 1-Palmitoylglycerophosphoethanolamine [extracellular] | several | - | ATP11A | -
PELPALM_HSABCtNo2: Transport of 1-Palmitoylglycerophosphoethanolamine (No2) | 2.1786e-06 prot_Q8NB49 [extracellular] + pmet_PELPALM_HSABCt [cytosol] -> ADP [cytosol] + H+ [cytosol] + Pi [cytosol] + 1-Palmitoylglycerophosphoethanolamine [extracellular] | several | - | ATP11C | -
PESTE_HSt1e: Transport of 1-Stearoylglycerophosphoethanolamine, Vescicular | 1-Stearoylglycerophosphoethanolamine [extracellular] -> 1-Stearoylglycerophosphoethanolamine [cytosol] | several | 3.6.3.1 | - | -
arm_PESTE_HSABCt: Transport of 1-Stearoylglycerophosphoethanolamine (arm) | ATP + H2O + 1-Stearoylglycerophosphoethanolamine -> pmet_PESTE_HSABCt | cytosol | - | ATP11A or ATP11C | -
PESTE_HSABCtNo1: Transport of 1-Stearoylglycerophosphoethanolamine (No1) | 2.1786e-06 prot_P98196 [extracellular] + pmet_PESTE_HSABCt [cytosol] -> ADP [cytosol] + H+ [cytosol] + Pi [cytosol] + 1-Stearoylglycerophosphoethanolamine [extracellular] | several | - | ATP11A | -
PESTE_HSABCtNo2: Transport of 1-Stearoylglycerophosphoethanolamine (No2) | 2.1786e-06 prot_Q8NB49 [extracellular] + pmet_PESTE_HSABCt [cytosol] -> ADP [cytosol] + H+ [cytosol] + Pi [cytosol] + 1-Stearoylglycerophosphoethanolamine [extracellular] | several | - | ATP11C | -
SPHMYLN180241_hs_t1: Transport of Sphingomyelin (D18:0/24:1) Vescicular Transport | Sm (D18:0/24:1), Sphingomyelin [extracellular] -> Sm (D18:0/24:1), Sphingomyelin [cytosol] | several | 3.6.3.1 | - | -
arm_SPHMYLN180241_hs_ATPt: Transport of Sphingomyelin (D18:0/24:1), Active Transport (arm) | ATP + H2O + Sm (D18:0/24:1), Sphingomyelin -> pmet_SPHMYLN180241_hs_ATPt | cytosol | - | ABCB1 or ABCC1 or ENSG00000278183 | -
SPHMYLN180241_hs_ATPtNo1: Transport of Sphingomyelin (D18:0/24:1), Active Transport (No1) | 9.4162e-05 prot_P08183 [extracellular] + pmet_SPHMYLN180241_hs_ATPt [cytosol] -> ADP [cytosol] + H+ [cytosol] + Pi [cytosol] + Sm (D18:0/24:1), Sphingomyelin [extracellular] | several | - | ABCB1 | -
SPHMYLN180241_hs_ATPtNo2: Transport of Sphingomyelin (D18:0/24:1), Active Transport (No2) | 9.4162e-05 prot_P33527 [extracellular] + pmet_SPHMYLN180241_hs_ATPt [cytosol] -> ADP [cytosol] + H+ [cytosol] + Pi [cytosol] + Sm (D18:0/24:1), Sphingomyelin [extracellular] | several | - | ABCC1 | -
SPHMYLN18114_hs_t1: Transport of Sphingomyelin (D18:1/14:0), Vescicular Transport | Sm (D18:1/14:0), Sphingomyelin [extracellular] -> Sm (D18:1/14:0), Sphingomyelin [cytosol] | several | 3.6.3.1 | - | -
arm_SPHMYLN18114_hs_ATPt: Transport of Sphingomyelin (D18:1/14:0), Active Transport (arm) | ATP + H2O + Sm (D18:1/14:0), Sphingomyelin -> pmet_SPHMYLN18114_hs_ATPt | cytosol | - | ABCB1 or ABCC1 or ENSG00000278183 | -
SPHMYLN18114_hs_ATPtNo1: Transport of Sphingomyelin (D18:1/14:0), Active Transport (No1) | 9.4162e-05 prot_P08183 [extracellular] + pmet_SPHMYLN18114_hs_ATPt [cytosol] -> ADP [cytosol] + H+ [cytosol] + Pi [cytosol] + Sm (D18:1/14:0), Sphingomyelin [extracellular] | several | - | ABCB1 | -
SPHMYLN18114_hs_ATPtNo2: Transport of Sphingomyelin (D18:1/14:0), Active Transport (No2) | 9.4162e-05 prot_P33527 [extracellular] + pmet_SPHMYLN18114_hs_ATPt [cytosol] -> ADP [cytosol] + H+ [cytosol] + Pi [cytosol] + Sm (D18:1/14:0), Sphingomyelin [extracellular] | several | - | ABCC1 | -
SPHMYLN18115_hs_t1: Transport of Sphingomyelin (D18:1/15:0), Vescicular Transport | Sm (D18:1/15:0), Sphingomyelin [extracellular] -> Sm (D18:1/15:0), Sphingomyelin [cytosol] | several | 3.6.3.1 | - | -
arm_SPHMYLN18115_hs_ATPt: Transport of Sphingomyelin (D18:1/15:0), Active Transport (arm) | ATP + H2O + Sm (D18:1/15:0), Sphingomyelin -> pmet_SPHMYLN18115_hs_ATPt | cytosol | - | ABCB1 or ABCC1 or ENSG00000278183 | -
SPHMYLN18115_hs_ATPtNo1: Transport of Sphingomyelin (D18:1/15:0), Active Transport (No1) | 9.4162e-05 prot_P08183 [extracellular] + pmet_SPHMYLN18115_hs_ATPt [cytosol] -> ADP [cytosol] + H+ [cytosol] + Pi [cytosol] + Sm (D18:1/15:0), Sphingomyelin [extracellular] | several | - | ABCB1 | -
SPHMYLN18115_hs_ATPtNo2: Transport of Sphingomyelin (D18:1/15:0), Active Transport (No2) | 9.4162e-05 prot_P33527 [extracellular] + pmet_SPHMYLN18115_hs_ATPt [cytosol] -> ADP [cytosol] + H+ [cytosol] + Pi [cytosol] + Sm (D18:1/15:0), Sphingomyelin [extracellular] | several | - | ABCC1 | -
SPHMYLN18116_hs_t1: Transport of Sphingomyelin (D18:1/16:0), Vescicular Transport | Sm (D18:1/16:0), Sphingomyelin [extracellular] -> Sm (D18:1/16:0), Sphingomyelin [cytosol] | several | 3.6.3.1 | - | -
arm_SPHMYLN18116_hs_ATPt: Transport of Sphingomyelin (D18:1/16:0), Active Transport (arm) | ATP + H2O + Sm (D18:1/16:0), Sphingomyelin -> pmet_SPHMYLN18116_hs_ATPt | cytosol | - | ABCB1 or ABCC1 or ENSG00000278183 | -
SPHMYLN18116_hs_ATPtNo1: Transport of Sphingomyelin (D18:1/16:0), Active Transport (No1) | 9.4162e-05 prot_P08183 [extracellular] + pmet_SPHMYLN18116_hs_ATPt [cytosol] -> ADP [cytosol] + H+ [cytosol] + Pi [cytosol] + Sm (D18:1/16:0), Sphingomyelin [extracellular] | several | - | ABCB1 | -
SPHMYLN18116_hs_ATPtNo2: Transport of Sphingomyelin (D18:1/16:0), Active Transport (No2) | 9.4162e-05 prot_P33527 [extracellular] + pmet_SPHMYLN18116_hs_ATPt [cytosol] -> ADP [cytosol] + H+ [cytosol] + Pi [cytosol] + Sm (D18:1/16:0), Sphingomyelin [extracellular] | several | - | ABCC1 | -
SPHMYLN181161_hs_t1: Transport of Sphingomyelin (D18:1/16:1), Vescicular Transport | Sm (D18:1/16:1), Sphingomyelin [extracellular] -> Sm (D18:1/16:1), Sphingomyelin [cytosol] | several | 3.6.3.1 | - | -
arm_SPHMYLN181161_hs_ATPt: Transport of Sphingomyelin (D18:1/16:1), Active Transport (arm) | ATP + H2O + Sm (D18:1/16:1), Sphingomyelin -> pmet_SPHMYLN181161_hs_ATPt | cytosol | - | ABCB1 or ABCC1 or ENSG00000278183 | -
SPHMYLN181161_hs_ATPtNo1: Transport of Sphingomyelin (D18:1/16:1), Active Transport (No1) | 9.4162e-05 prot_P08183 [extracellular] + pmet_SPHMYLN181161_hs_ATPt [cytosol] -> ADP [cytosol] + H+ [cytosol] + Pi [cytosol] + Sm (D18:1/16:1), Sphingomyelin [extracellular] | several | - | ABCB1 | -
SPHMYLN181161_hs_ATPtNo2: Transport of Sphingomyelin (D18:1/16:1), Active Transport (No2) | 9.4162e-05 prot_P33527 [extracellular] + pmet_SPHMYLN181161_hs_ATPt [cytosol] -> ADP [cytosol] + H+ [cytosol] + Pi [cytosol] + Sm (D18:1/16:1), Sphingomyelin [extracellular] | several | - | ABCC1 | -
SPHMYLN18117_hs_t1: Transport of Sphingomyelin (D18:1/17:0), Vescicular | Sm (D18:1/17:0), Sphingomyelin [extracellular] -> Sm (D18:1/17:0), Sphingomyelin [cytosol] | several | 3.6.3.1 | - | -
arm_SPHMYLN18117_hs_ATPt: Transport of Sphingomyelin (D18:1/17:0), Active (arm) | ATP + H2O + Sm (D18:1/17:0), Sphingomyelin -> pmet_SPHMYLN18117_hs_ATPt | cytosol | - | ABCB1 or ABCC1 or ENSG00000278183 | -
SPHMYLN18117_hs_ATPtNo1: Transport of Sphingomyelin (D18:1/17:0), Active (No1) | 9.4162e-05 prot_P08183 [extracellular] + pmet_SPHMYLN18117_hs_ATPt [cytosol] -> ADP [cytosol] + H+ [cytosol] + Pi [cytosol] + Sm (D18:1/17:0), Sphingomyelin [extracellular] | several | - | ABCB1 | -
SPHMYLN18117_hs_ATPtNo2: Transport of Sphingomyelin (D18:1/17:0), Active (No2) | 9.4162e-05 prot_P33527 [extracellular] + pmet_SPHMYLN18117_hs_ATPt [cytosol] -> ADP [cytosol] + H+ [cytosol] + Pi [cytosol] + Sm (D18:1/17:0), Sphingomyelin [extracellular] | several | - | ABCC1 | -
SPHMYLN18118_hs_t1: Transport of Sphingomyelin (D18:1/18:0), Vescicular | Sm (D18:1/18:0), Sphingomyelin [extracellular] -> Sm (D18:1/18:0), Sphingomyelin [cytosol] | several | - | - | -
arm_SPHMYLN18118_hs_ATPt: Transport of Sphingomyelin (D18:1/18:0), Active (arm) | ATP + H2O + Sm (D18:1/18:0), Sphingomyelin -> pmet_SPHMYLN18118_hs_ATPt | cytosol | - | ABCB1 or ABCC1 or ENSG00000278183 | -
SPHMYLN18118_hs_ATPtNo1: Transport of Sphingomyelin (D18:1/18:0), Active (No1) | 9.4162e-05 prot_P08183 [extracellular] + pmet_SPHMYLN18118_hs_ATPt [cytosol] -> ADP [cytosol] + H+ [cytosol] + Pi [cytosol] + Sm (D18:1/18:0), Sphingomyelin [extracellular] | several | - | ABCB1 | -
SPHMYLN18118_hs_ATPtNo2: Transport of Sphingomyelin (D18:1/18:0), Active (No2) | 9.4162e-05 prot_P33527 [extracellular] + pmet_SPHMYLN18118_hs_ATPt [cytosol] -> ADP [cytosol] + H+ [cytosol] + Pi [cytosol] + Sm (D18:1/18:0), Sphingomyelin [extracellular] | several | - | ABCC1 | -
SPHMYLN181181_hs_t1: Transport of Sphingomyelin (D18:1/18:1), Vescicular | Sm (D18:1/18:1), Sphingomyelin [extracellular] -> Sm (D18:1/18:1), Sphingomyelin [cytosol] | several | - | - | -
arm_SPHMYLN181181_hs_ATPt: Transport of Sphingomyelin (D18:1/18:1), Active (arm) | ATP + H2O + Sm (D18:1/18:1), Sphingomyelin -> pmet_SPHMYLN181181_hs_ATPt | cytosol | - | ABCB1 or ABCC1 or ENSG00000278183 | -
SPHMYLN181181_hs_ATPtNo1: Transport of Sphingomyelin (D18:1/18:1), Active (No1) | 9.4162e-05 prot_P08183 [extracellular] + pmet_SPHMYLN181181_hs_ATPt [cytosol] -> ADP [cytosol] + H+ [cytosol] + Pi [cytosol] + Sm (D18:1/18:1), Sphingomyelin [extracellular] | several | - | ABCB1 | -
SPHMYLN181181_hs_ATPtNo2: Transport of Sphingomyelin (D18:1/18:1), Active (No2) | 9.4162e-05 prot_P33527 [extracellular] + pmet_SPHMYLN181181_hs_ATPt [cytosol] -> ADP [cytosol] + H+ [cytosol] + Pi [cytosol] + Sm (D18:1/18:1), Sphingomyelin [extracellular] | several | - | ABCC1 | -
SPHMYLN18120_hs_t1: Transport of Sphingomyelin (D18:1/20:0), Vescicular | Sm (D18:1/20:0), Sphingomyelin [extracellular] -> Sm (D18:1/20:0), Sphingomyelin [cytosol] | several | - | - | -
arm_SPHMYLN18120_hs_ATPt: Transport of Sphingomyelin (D18:1/20:0), Active (arm) | ATP + H2O + Sm (D18:1/20:0), Sphingomyelin -> pmet_SPHMYLN18120_hs_ATPt | cytosol | - | ABCB1 or ABCC1 or ENSG00000278183 | -
SPHMYLN18120_hs_ATPtNo1: Transport of Sphingomyelin (D18:1/20:0), Active (No1) | 9.4162e-05 prot_P08183 [extracellular] + pmet_SPHMYLN18120_hs_ATPt [cytosol] -> ADP [cytosol] + H+ [cytosol] + Pi [cytosol] + Sm (D18:1/20:0), Sphingomyelin [extracellular] | several | - | ABCB1 | -
SPHMYLN18120_hs_ATPtNo2: Transport of Sphingomyelin (D18:1/20:0), Active (No2) | 9.4162e-05 prot_P33527 [extracellular] + pmet_SPHMYLN18120_hs_ATPt [cytosol] -> ADP [cytosol] + H+ [cytosol] + Pi [cytosol] + Sm (D18:1/20:0), Sphingomyelin [extracellular] | several | - | ABCC1 | -
SPHMYLN181201_hs_t1: Transport of Sphingomyelin (D18:1/20:1), Vescicular | Sm (D18:1/20:1), Sphingomyelin [extracellular] -> Sm (D18:1/20:1), Sphingomyelin [cytosol] | several | - | - | -
arm_SPHMYLN181201_hs_ATPt: Transport of Sphingomyelin (D18:1/20:1), Active (arm) | ATP + H2O + Sm (D18:1/20:1), Sphingomyelin -> pmet_SPHMYLN181201_hs_ATPt | cytosol | - | ABCB1 or ABCC1 or ENSG00000278183 | -
SPHMYLN181201_hs_ATPtNo1: Transport of Sphingomyelin (D18:1/20:1), Active (No1) | 9.4162e-05 prot_P08183 [extracellular] + pmet_SPHMYLN181201_hs_ATPt [cytosol] -> ADP [cytosol] + H+ [cytosol] + Pi [cytosol] + Sm (D18:1/20:1), Sphingomyelin [extracellular] | several | - | ABCB1 | -
SPHMYLN181201_hs_ATPtNo2: Transport of Sphingomyelin (D18:1/20:1), Active (No2) | 9.4162e-05 prot_P33527 [extracellular] + pmet_SPHMYLN181201_hs_ATPt [cytosol] -> ADP [cytosol] + H+ [cytosol] + Pi [cytosol] + Sm (D18:1/20:1), Sphingomyelin [extracellular] | several | - | ABCC1 | -
SPHMYLN18121_hs_t1: Transport of Sphingomyelin (D18:1/21:0), Vescicular | Sm (D18:1/21:0), Sphingomyelin [extracellular] -> Sm (D18:1/21:0), Sphingomyelin [cytosol] | several | - | - | -
arm_SPHMYLN18121_hs_ATPt: Transport of Sphingomyelin (D18:1/21:0), Active (arm) | ATP + H2O + Sm (D18:1/21:0), Sphingomyelin -> pmet_SPHMYLN18121_hs_ATPt | cytosol | - | ABCB1 or ABCC1 or ENSG00000278183 | -
SPHMYLN18121_hs_ATPtNo1: Transport of Sphingomyelin (D18:1/21:0), Active (No1) | 9.4162e-05 prot_P08183 [extracellular] + pmet_SPHMYLN18121_hs_ATPt [cytosol] -> ADP [cytosol] + H+ [cytosol] + Pi [cytosol] + Sm (D18:1/21:0), Sphingomyelin [extracellular] | several | - | ABCB1 | -
SPHMYLN18121_hs_ATPtNo2: Transport of Sphingomyelin (D18:1/21:0), Active (No2) | 9.4162e-05 prot_P33527 [extracellular] + pmet_SPHMYLN18121_hs_ATPt [cytosol] -> ADP [cytosol] + H+ [cytosol] + Pi [cytosol] + Sm (D18:1/21:0), Sphingomyelin [extracellular] | several | - | ABCC1 | -
SPHMYLN18122_hs_t1: Transport of Sphingomyelin (D18:1/22:0), Vescicular Transport | Sm (D18:1/22:0), Sphingomyelin [extracellular] -> Sm (D18:1/22:0), Sphingomyelin [cytosol] | several | - | - | -
arm_SPHMYLN18122_hs_ATPt: Transport of Sphingomyelin (D18:1/22:0), Active Transport (arm) | ATP + H2O + Sm (D18:1/22:0), Sphingomyelin -> pmet_SPHMYLN18122_hs_ATPt | cytosol | - | ABCB1 or ABCC1 or ENSG00000278183 | -
SPHMYLN18122_hs_ATPtNo1: Transport of Sphingomyelin (D18:1/22:0), Active Transport (No1) | 9.4162e-05 prot_P08183 [extracellular] + pmet_SPHMYLN18122_hs_ATPt [cytosol] -> ADP [cytosol] + H+ [cytosol] + Pi [cytosol] + Sm (D18:1/22:0), Sphingomyelin [extracellular] | several | - | ABCB1 | -
SPHMYLN18122_hs_ATPtNo2: Transport of Sphingomyelin (D18:1/22:0), Active Transport (No2) | 9.4162e-05 prot_P33527 [extracellular] + pmet_SPHMYLN18122_hs_ATPt [cytosol] -> ADP [cytosol] + H+ [cytosol] + Pi [cytosol] + Sm (D18:1/22:0), Sphingomyelin [extracellular] | several | - | ABCC1 | -
SPHMYLN181221_hs_t1: Transport of Sphingomyelin (D18:1/22:1), Vescicular | Sm (D18:1/22:1), Sphingomyelin [extracellular] -> Sm (D18:1/22:1), Sphingomyelin [cytosol] | several | - | - | -
arm_SPHMYLN181221_hs_ATPt: Transport of Sphingomyelin (D18:1/22:1), Active (arm) | ATP + H2O + Sm (D18:1/22:1), Sphingomyelin -> pmet_SPHMYLN181221_hs_ATPt | cytosol | - | ABCB1 or ABCC1 or ENSG00000278183 | -
SPHMYLN181221_hs_ATPtNo1: Transport of Sphingomyelin (D18:1/22:1), Active (No1) | 9.4162e-05 prot_P08183 [extracellular] + pmet_SPHMYLN181221_hs_ATPt [cytosol] -> ADP [cytosol] + H+ [cytosol] + Pi [cytosol] + Sm (D18:1/22:1), Sphingomyelin [extracellular] | several | - | ABCB1 | -
SPHMYLN181221_hs_ATPtNo2: Transport of Sphingomyelin (D18:1/22:1), Active (No2) | 9.4162e-05 prot_P33527 [extracellular] + pmet_SPHMYLN181221_hs_ATPt [cytosol] -> ADP [cytosol] + H+ [cytosol] + Pi [cytosol] + Sm (D18:1/22:1), Sphingomyelin [extracellular] | several | - | ABCC1 | -
SPHMYLN18123_hs_t1: Transport of Sphingomyelin (D18:1/23:0), Vescicular | Sm (D18:1/23:0), Sphingomyelin [extracellular] -> Sm (D18:1/23:0), Sphingomyelin [cytosol] | several | - | - | -
arm_SPHMYLN18123_hs_ATPt: Transport of Sphingomyelin (D18:1/23:0), Active (arm) | ATP + H2O + Sm (D18:1/23:0), Sphingomyelin -> pmet_SPHMYLN18123_hs_ATPt | cytosol | - | ABCB1 or ABCC1 or ENSG00000278183 | -
SPHMYLN18123_hs_ATPtNo1: Transport of Sphingomyelin (D18:1/23:0), Active (No1) | 9.4162e-05 prot_P08183 [extracellular] + pmet_SPHMYLN18123_hs_ATPt [cytosol] -> ADP [cytosol] + H+ [cytosol] + Pi [cytosol] + Sm (D18:1/23:0), Sphingomyelin [extracellular] | several | - | ABCB1 | -
SPHMYLN18123_hs_ATPtNo2: Transport of Sphingomyelin (D18:1/23:0), Active (No2) | 9.4162e-05 prot_P33527 [extracellular] + pmet_SPHMYLN18123_hs_ATPt [cytosol] -> ADP [cytosol] + H+ [cytosol] + Pi [cytosol] + Sm (D18:1/23:0), Sphingomyelin [extracellular] | several | - | ABCC1 | -
SPHMYLN1824_hs_t1: Transport of Sphingomyelin (D18:0/24:0), Vescicular Transport | Sm (D18:0/24:0), Sphingomyelin [extracellular] -> Sm (D18:0/24:0), Sphingomyelin [cytosol] | several | - | - | -
arm_SPHMYLN1824_hs_ATPt: Transport of Sphingomyelin (D18:0/24:0), Active Transport (arm) | ATP + H2O + Sm (D18:0/24:0), Sphingomyelin -> pmet_SPHMYLN1824_hs_ATPt | cytosol | - | ABCB1 or ABCC1 or ENSG00000278183 | -
SPHMYLN1824_hs_ATPtNo1: Transport of Sphingomyelin (D18:0/24:0), Active Transport (No1) | 9.4162e-05 prot_P08183 [extracellular] + pmet_SPHMYLN1824_hs_ATPt [cytosol] -> ADP [cytosol] + H+ [cytosol] + Pi [cytosol] + Sm (D18:0/24:0), Sphingomyelin [extracellular] | several | - | ABCB1 | -
SPHMYLN1824_hs_ATPtNo2: Transport of Sphingomyelin (D18:0/24:0), Active Transport (No2) | 9.4162e-05 prot_P33527 [extracellular] + pmet_SPHMYLN1824_hs_ATPt [cytosol] -> ADP [cytosol] + H+ [cytosol] + Pi [cytosol] + Sm (D18:0/24:0), Sphingomyelin [extracellular] | several | - | ABCC1 | -
SPHMYLN1825_hs_t1: Transport of Sphingomyelin (D18:0/25:0), Vescicular Transport | Sm (D18:0/25:0), Sphingomyelin [extracellular] -> Sm (D18:0/25:0), Sphingomyelin [cytosol] | several | - | - | -
arm_SPHMYLN1825_hs_ATPt: Transport of Sphingomyelin (D18:0/25:0), Active Transport (arm) | ATP + H2O + Sm (D18:0/25:0), Sphingomyelin -> pmet_SPHMYLN1825_hs_ATPt | cytosol | - | ABCB1 or ABCC1 or ENSG00000278183 | -
SPHMYLN1825_hs_ATPtNo1: Transport of Sphingomyelin (D18:0/25:0), Active Transport (No1) | 9.4162e-05 prot_P08183 [extracellular] + pmet_SPHMYLN1825_hs_ATPt [cytosol] -> ADP [cytosol] + H+ [cytosol] + Pi [cytosol] + Sm (D18:0/25:0), Sphingomyelin [extracellular] | several | - | ABCB1 | -
SPHMYLN1825_hs_ATPtNo2: Transport of Sphingomyelin (D18:0/25:0), Active Transport (No2) | 9.4162e-05 prot_P33527 [extracellular] + pmet_SPHMYLN1825_hs_ATPt [cytosol] -> ADP [cytosol] + H+ [cytosol] + Pi [cytosol] + Sm (D18:0/25:0), Sphingomyelin [extracellular] | several | - | ABCC1 | -
MMAt2e: Facilitated Diffusion via Aquaporin into Extracellular Space | methylamine [cytosol] -> methylamine [extracellular] | several | 3.6.3.44 | AQP8 | -
MMAte: Transport via Proton Antiport (Ammonium Transporter Rh Type C Or Type B) into Extracellular Space | H+ [cytosol] + methylamine [extracellular] -> H+ [extracellular] + methylamine [cytosol] | several | - | RHBG or RHCG | -
MMAte_REV: Transport via Proton Antiport (Ammonium Transporter Rh Type C Or Type B) into Extracellular Space (reversible) | H+ [extracellular] + methylamine [cytosol] -> H+ [cytosol] + methylamine [extracellular] | several | - | RHBG or RHCG | -
MMAt2e_REV: Facilitated Diffusion via Aquaporin into Extracellular Space (reversible) | methylamine [extracellular] -> methylamine [cytosol] | several | 3.6.3.44 | AQP8 | -
2HYOXPLCte: 2-Hydroxyphenylacetate Proton Symport, Cytosol | 2-hydroxyphenylacetate [cytosol] + H+ [cytosol] -> H+ [extracellular] + 2-hydroxyphenylacetate [extracellular] | several | 3.6.3.44 | SLC16A1 or ENSG00000281917 | -
2HYOXPLCte_REV: 2-Hydroxyphenylacetate Proton Symport, Cytosol (reversible) | H+ [extracellular] + 2-hydroxyphenylacetate [extracellular] -> 2-hydroxyphenylacetate [cytosol] + H+ [cytosol] | several | 3.6.3.44 | SLC16A1 or ENSG00000281917 | -
N8ASPMDte: N (8)-Acetylspermidinium Transport, Cytosol | N8-acetylspermidine [cytosol] -> N8-acetylspermidine [extracellular] | several | - | SLC22A1 | -
N8ASPMDte_REV: N (8)-Acetylspermidinium Transport, Cytosol (reversible) | N8-acetylspermidine [extracellular] -> N8-acetylspermidine [cytosol] | several | - | SLC22A1 | -
TYMte2: Tyraminium Proton Symport, Cytosol | H+ [cytosol] + tyramine [cytosol] -> H+ [extracellular] + tyramine [extracellular] | several | 3.6.3.44 | SLC29A4 | -
TYMte2_REV: Tyraminium Proton Symport, Cytosol (reversible) | H+ [extracellular] + tyramine [extracellular] -> H+ [cytosol] + tyramine [cytosol] | several | 3.6.3.44 | SLC29A4 | -
TYMte: Tyraminium Transport, Cytosol | tyramine [cytosol] -> tyramine [extracellular] | several | 3.6.3.44 | SLC22A2 or SLC22A3 or SLC22A1 | -
TYMte_REV: Tyraminium Transport, Cytosol (reversible) | tyramine [extracellular] -> tyramine [cytosol] | several | 3.6.3.44 | SLC22A2 or SLC22A3 or SLC22A1 | -
TRYPTAte: Tryptaminium Transport, Cytosol | H+ [cytosol] + tryptamine [cytosol] -> H+ [extracellular] + tryptamine [extracellular] | several | - | SLC29A4 | -
TRYPTAte_REV: Tryptaminium Transport, Cytosol (reversible) | H+ [extracellular] + tryptamine [extracellular] -> H+ [cytosol] + tryptamine [cytosol] | several | - | SLC29A4 | -
CE4890te: Transport by Pmat Transporter into Extracellular Space | H+ [cytosol] + N-methylsalsolinol [cytosol] -> H+ [extracellular] + N-methylsalsolinol [extracellular] | several | 3.6.3.44 | SLC29A4 | -
CE4890te_REV: Transport by Pmat Transporter into Extracellular Space (reversible) | H+ [extracellular] + N-methylsalsolinol [extracellular] -> H+ [cytosol] + N-methylsalsolinol [cytosol] | several | 3.6.3.44 | SLC29A4 | -
CE2705t: Transport by Ent1/Ent2 into Extracellular Space | quinonoid dihydrobiopterin [extracellular] -> quinonoid dihydrobiopterin [cytosol] | several | - | SLC29A1 or SLC29A2 | -
CE2705t_REV: Transport by Ent1/Ent2 into Extracellular Space (reversible) | quinonoid dihydrobiopterin [cytosol] -> quinonoid dihydrobiopterin [extracellular] | several | - | SLC29A1 or SLC29A2 | -
13DAMPPte: Facilitated Diffusion Through Uniport Octs Transporters into Extracellular Space | 1,3-diaminopropane [cytosol] -> 1,3-diaminopropane [extracellular] | several | - | SLC22A2 or SLC22A3 or SLC22A1 | -
13DAMPPte_REV: Facilitated Diffusion Through Uniport Octs Transporters into Extracellular Space (reversible) | 1,3-diaminopropane [extracellular] -> 1,3-diaminopropane [cytosol] | several | - | SLC22A2 or SLC22A3 or SLC22A1 | -
1A25DHVITD3te: Transport As Vitamin D | calcitriol [extracellular] -> calcitriol [cytosol] | several | - | NPC1L1 or SCARB1 or CD36 | -
1A25DHVITD3t2e: Assumed Passive Diffusion into Extracellular Space | calcitriol [cytosol] -> calcitriol [extracellular] | several | - | - | -
ORN_Dtx: Transport of Ornithine, Peroxisomal | D-ornithine [peroxisome] + H+ [cytosol] -> D-ornithine [cytosol] + H+ [peroxisome] | several | - | - | -
ORN_Dte: Transport of Ornithine, Extracellular Space | D-ornithine [cytosol] + H+ [extracellular] -> D-ornithine [extracellular] + H+ [cytosol] | several | - | - | -
ORN_Dte_REV: Transport of Ornithine, Extracellular Space (reversible) | D-ornithine [extracellular] + H+ [cytosol] -> D-ornithine [cytosol] + H+ [extracellular] | several | - | - | -
ORN_Dtx_REV: Transport of Ornithine, Peroxisomal (reversible) | D-ornithine [cytosol] + H+ [peroxisome] -> D-ornithine [peroxisome] + H+ [cytosol] | several | - | - | -
AACTte: Assumed Passive Diffusion into Extracellular Space | aminoacetone [extracellular] -> aminoacetone [cytosol] | several | - | - | -
AACTte_REV: Assumed Passive Diffusion into Extracellular Space (reversible) | aminoacetone [cytosol] -> aminoacetone [extracellular] | several | - | - | -
FDPte: Transport to Extracellular Space | fructose-1,6-bisphosphate [cytosol] -> fructose-1,6-bisphosphate [extracellular] | several | - | - | -
FDPte_REV: Transport to Extracellular Space (reversible) | fructose-1,6-bisphosphate [extracellular] -> fructose-1,6-bisphosphate [cytosol] | several | - | - | -
COKEte: Transport of Cocaine | cocaine [extracellular] -> cocaine [cytosol] | several | - | - | -
COKEtr: Transport of Cocaine, Endoplasmic Reticulum | cocaine [cytosol] -> cocaine [endoplasmic reticulum] | several | - | - | -
COKEtr_REV: Transport of Cocaine, Endoplasmic Reticulum (reversible) | cocaine [endoplasmic reticulum] -> cocaine [cytosol] | several | - | - | -
COKEte_REV: Transport of Cocaine (reversible) | cocaine [cytosol] -> cocaine [extracellular] | several | - | - | -
GD1Btl: Transport of Gd1B | GD1b [cytosol] -> GD1b [lysosome] | several | - | - | -
GD1Btl_REV: Transport of Gd1B  (reversible) | GD1b [lysosome] -> GD1b [cytosol] | several | - | - | -
DCA24Gte: Glucuronidated bile acid excretion (DCA-24g) | ATP [cytosol] + H2O [cytosol] + Deoxycholic acid-24glucuronide, CDA-24G [cytosol] -> ADP [cytosol] + H+ [cytosol] + Pi [cytosol] + Deoxycholic acid-24glucuronide, CDA-24G [extracellular] | several | - | ABCC2 or ABCB11 or ABCC3 or ABCG2 or ENSG00000276582 | -
M02155tr: Bile salt transport (hyodeoxycholic acid) | hyodeoxycholate [cytosol] -> hyodeoxycholate [endoplasmic reticulum] | several | - | - | -
M02155tr_REV: Bile salt transport (hyodeoxycholic acid) (reversible) | hyodeoxycholate [endoplasmic reticulum] -> hyodeoxycholate [cytosol] | several | - | - | -
HMR_6781 | 4-hydroxyphenylpyruvate [cytosol] + H+ [cytosol] -> 4-hydroxyphenylpyruvate [mitochondria] + H+ [mitochondria] | several | - | - | -
HMR_6781_REV: (reversible) | 4-hydroxyphenylpyruvate [mitochondria] + H+ [mitochondria] -> 4-hydroxyphenylpyruvate [cytosol] + H+ [cytosol] | several | - | - | -
DCA24Gtr: Glucuronidated Compound Transport (DCA-24g) | Deoxycholic acid-24glucuronide, CDA-24G [cytosol] -> Deoxycholic acid-24glucuronide, CDA-24G [endoplasmic reticulum] | several | - | - | -
DCA24Gtr_REV: Glucuronidated Compound Transport (DCA-24g) (reversible) | Deoxycholic acid-24glucuronide, CDA-24G [endoplasmic reticulum] -> Deoxycholic acid-24glucuronide, CDA-24G [cytosol] | several | - | - | -
arm_HMR_0025: (arm) | activation-ppara -> pmet_HMR_0025 | nucleus | - | ME1 or TRIB3 or SULT2A1 or HMGCS1 or G0S2 or SLC27A1 or GLIPR1 or RGL1 or TNFRSF21 or TIAM2 or PLIN2 or NPAS2 or TXNRD1 | -
HMR_0025No1: (No1) | 2.0455e-06 prot_P48163 [extracellular] + pmet_HMR_0025 [nucleus] -> activation-ppara [cytosol] | several | - | ME1 | -
arm_HMR_0030: (arm) | activation-ppara -> pmet_HMR_0030 | cytosol | - | PDK4 or ABCB4 or FAS or SREBF1 or SCD or PLTP or SULT2A1 or CBX1 or CPT1A or APOA5 or EHHADH or ACADM or APOA1 or SLC27A1 or HMGCS2 or FADS2 or CD36 or MTTP or PLIN2 or FADS1 or ACSL1 or UGT2B4 or CPT2 or APOA2 or ACOX1 or FABP1 or ABCA1 or PLIN1 or PEX11A or SLC27A4 or GPD1 or ANGPTL4 or FASN or LPL or CIDEA or PNPLA2 or DGAT1 or PDIA2 or CYP4A11 or ENSG00000275176 or ACACA or ENSG00000285482 | -
HMR_0030No1: (No1) | pmet_HMR_0030 [cytosol] + 8.8183e-05 prot_Q16654 [extracellular] -> activation-ppara [nucleus] | several | - | PDK4 | -
HMR_0030No2: (No2) | pmet_HMR_0030 [cytosol] + 3.2451e-05 prot_P21439 [extracellular] -> activation-ppara [nucleus] | several | - | ABCB4 | -
HMR_0030No3: (No3) | pmet_HMR_0030 [cytosol] + 6.6138e-11 prot_P25445 [extracellular] -> activation-ppara [nucleus] | several | - | FAS | -
HMR_0030No4: (No4) | pmet_HMR_0030 [cytosol] + 6.6138e-11 prot_P36956 [extracellular] -> activation-ppara [nucleus] | several | - | SREBF1 | -
HMR_0030No5: (No5) | 0.00079365 prot_O00767 [extracellular] + pmet_HMR_0030 [cytosol] -> activation-ppara [nucleus] | several | - | SCD | -
HMR_0030No6: (No6) | pmet_HMR_0030 [cytosol] + 6.6138e-11 prot_P55058 [extracellular] -> activation-ppara [nucleus] | several | - | PLTP | -
HMR_0030No7: (No7) | 0.010381 prot_Q06520 [extracellular] + pmet_HMR_0030 [cytosol] -> activation-ppara [nucleus] | several | - | SULT2A1 | -
HMR_0030No8: (No8) | pmet_HMR_0030 [cytosol] + 6.6138e-11 prot_P83916 [extracellular] -> activation-ppara [nucleus] | several | - | CBX1 | -
HMR_0030No9: (No9) | 0.0057438 prot_P50416 [extracellular] + pmet_HMR_0030 [cytosol] -> activation-ppara [nucleus] | several | - | CPT1A | -
HMR_0030No10: (No10) | pmet_HMR_0030 [cytosol] + 6.6138e-11 prot_Q6Q788 [extracellular] -> activation-ppara [nucleus] | several | - | APOA5 | -
HMR_0030No11: (No11) | 1.5288e-07 prot_Q08426 [extracellular] + pmet_HMR_0030 [cytosol] -> activation-ppara [nucleus] | several | - | EHHADH | -
HMR_0030No12: (No12) | 1.4468e-05 prot_P11310 [extracellular] + pmet_HMR_0030 [cytosol] -> activation-ppara [nucleus] | several | - | ACADM | -
HMR_0030No13: (No13) | pmet_HMR_0030 [cytosol] + 6.6138e-11 prot_P02647 [extracellular] -> activation-ppara [nucleus] | several | - | APOA1 | -
HMR_0030No14: (No14) | 4.6296e-05 prot_Q6PCB7 [extracellular] + pmet_HMR_0030 [cytosol] -> activation-ppara [nucleus] | several | - | SLC27A1 | -
HMR_0030No15: (No15) | 0.00018275 prot_P54868 [extracellular] + pmet_HMR_0030 [cytosol] -> activation-ppara [nucleus] | several | - | HMGCS2 | -
HMR_0030No16: (No16) | 0.0073409 prot_O95864 [extracellular] + pmet_HMR_0030 [cytosol] -> activation-ppara [nucleus] | several | - | FADS2 | -
HMR_0030No17: (No17) | pmet_HMR_0030 [cytosol] + 6.6138e-11 prot_P16671 [extracellular] -> activation-ppara [nucleus] | several | - | CD36 | -
HMR_0030No18: (No18) | pmet_HMR_0030 [cytosol] + 6.6138e-11 prot_P55157 [extracellular] -> activation-ppara [nucleus] | several | - | MTTP | -
HMR_0030No19: (No19) | 6.6138e-11 prot_Q99541 [extracellular] + pmet_HMR_0030 [cytosol] -> activation-ppara [nucleus] | several | - | PLIN2 | -
HMR_0030No20: (No20) | 0.00079365 prot_O60427 [extracellular] + pmet_HMR_0030 [cytosol] -> activation-ppara [nucleus] | several | - | FADS1 | -
HMR_0030No21: (No21) | 0.00023148 prot_P33121 [extracellular] + pmet_HMR_0030 [cytosol] -> activation-ppara [nucleus] | several | - | ACSL1 | -
HMR_0030No22: (No22) | 1.9399e-07 prot_P06133 [extracellular] + pmet_HMR_0030 [cytosol] -> activation-ppara [nucleus] | several | - | UGT2B4 | -
HMR_0030No23: (No23) | 0.0057438 prot_P23786 [extracellular] + pmet_HMR_0030 [cytosol] -> activation-ppara [nucleus] | several | - | CPT2 | -
HMR_0030No24: (No24) | pmet_HMR_0030 [cytosol] + 6.6138e-11 prot_P02652 [extracellular] -> activation-ppara [nucleus] | several | - | APOA2 | -
HMR_0030No25: (No25) | 12.8601 prot_Q15067 [extracellular] + pmet_HMR_0030 [cytosol] -> activation-ppara [nucleus] | several | - | ACOX1 | -
HMR_0030No26: (No26) | pmet_HMR_0030 [cytosol] + 6.6138e-11 prot_P07148 [extracellular] -> activation-ppara [nucleus] | several | - | FABP1 | -
HMR_0030No27: (No27) | pmet_HMR_0030 [cytosol] + 6.6138e-11 prot_O95477 [extracellular] -> activation-ppara [nucleus] | several | - | ABCA1 | -
HMR_0030No28: (No28) | pmet_HMR_0030 [cytosol] + 6.6138e-11 prot_O60240 [extracellular] -> activation-ppara [nucleus] | several | - | PLIN1 | -
HMR_0030No29: (No29) | pmet_HMR_0030 [cytosol] + 6.6138e-11 prot_O75192 [extracellular] -> activation-ppara [nucleus] | several | - | PEX11A | -
HMR_0030No30: (No30) | 4.6296e-05 prot_Q6P1M0 [extracellular] + pmet_HMR_0030 [cytosol] -> activation-ppara [nucleus] | several | - | SLC27A4 | -
HMR_0030No31: (No31) | 1.1574e-06 prot_P21695 [extracellular] + pmet_HMR_0030 [cytosol] -> activation-ppara [nucleus] | several | - | GPD1 | -
HMR_0030No32: (No32) | pmet_HMR_0030 [cytosol] + 6.6138e-11 prot_Q9BY76 [extracellular] -> activation-ppara [nucleus] | several | - | ANGPTL4 | -
HMR_0030No33: (No33) | 6.6138e-11 prot_P49327 [extracellular] + pmet_HMR_0030 [cytosol] -> activation-ppara [nucleus] | several | - | FASN | -
HMR_0030No34: (No34) | 5.7636e-07 prot_P06858 [extracellular] + pmet_HMR_0030 [cytosol] -> activation-ppara [nucleus] | several | - | LPL | -
HMR_0030No35: (No35) | pmet_HMR_0030 [cytosol] + 6.6138e-11 prot_O60543 [extracellular] -> activation-ppara [nucleus] | several | - | CIDEA | -
HMR_0030No36: (No36) | 3.1095e-08 prot_Q96AD5 [extracellular] + pmet_HMR_0030 [cytosol] -> activation-ppara [nucleus] | several | - | PNPLA2 | -
HMR_0030No37: (No37) | 0.031746 prot_O75907 [extracellular] + pmet_HMR_0030 [cytosol] -> activation-ppara [nucleus] | several | - | DGAT1 | -
HMR_0030No38: (No38) | pmet_HMR_0030 [cytosol] + 0.01634 prot_Q13087 [extracellular] -> activation-ppara [nucleus] | several | - | PDIA2 | -
HMR_0030No39: (No39) | pmet_HMR_0030 [cytosol] + 0.00033467 prot_Q02928 [extracellular] -> activation-ppara [nucleus] | several | - | CYP4A11 | -
HMR_0025No2: (No2) | pmet_HMR_0025 [nucleus] + 2.0455e-06 prot_Q96RU7 [extracellular] -> activation-ppara [cytosol] | several | - | TRIB3 | -
HMR_0025No3: (No3) | 0.010381 prot_Q06520 [extracellular] + pmet_HMR_0025 [nucleus] -> activation-ppara [cytosol] | several | - | SULT2A1 | -
HMR_0025No4: (No4) | 0.00018275 prot_Q01581 [extracellular] + pmet_HMR_0025 [nucleus] -> activation-ppara [cytosol] | several | - | HMGCS1 | -
HMR_0025No5: (No5) | pmet_HMR_0025 [nucleus] + 2.0455e-06 prot_P27469 [extracellular] -> activation-ppara [cytosol] | several | - | G0S2 | -
HMR_0025No6: (No6) | 4.6296e-05 prot_Q6PCB7 [extracellular] + pmet_HMR_0025 [nucleus] -> activation-ppara [cytosol] | several | - | SLC27A1 | -
HMR_0025No7: (No7) | pmet_HMR_0025 [nucleus] + 2.0455e-06 prot_P48060 [extracellular] -> activation-ppara [cytosol] | several | - | GLIPR1 | -
HMR_0025No8: (No8) | pmet_HMR_0025 [nucleus] + 2.0455e-06 prot_Q9NZL6 [extracellular] -> activation-ppara [cytosol] | several | - | RGL1 | -
HMR_0025No9: (No9) | pmet_HMR_0025 [nucleus] + 2.0455e-06 prot_O75509 [extracellular] -> activation-ppara [cytosol] | several | - | TNFRSF21 | -